petroselinate biosynthesis in an organism or community that the file does not name
Subsystem of Esicyc (sthiele/pyasp), a genome-scale metabolic model of an organism or community that the file does not name. It holds 3 reactions.
The model file names no subsystems; reactions are grouped by the subsystem or pathway that their identifiers have in BiGG, VMH, KEGG or MetaCyc, so a group may be only a fragment of its pathway.

1. Petrosel-2-enoyl acyl-carrier-protein reductase
   a petroselinoyl-[acp]: C18H33Oa holo-[acp] + NADP+: C21H25N7O17P3 <=> a petrosel-2-enoyl-[acp]: C18H31Oa holo-[acp] + NADPH: C21H26N7O17P3  (CCO-CYTOSOL)

2. 3-oxo-petroslinoyl-[acyl-carrier protein] reductase
   a 3-oxo-petroslinoyl-[acp]: C18H31O2a holo-[acp] + NADP+: C21H25N7O17P3 <=> a (R)-3-hydroxypetroselinoyl-[acp]: C18H33O2a holo-[acp] + NADPH: C21H26N7O17P3 + H+: H  (CCO-CYTOSOL)

3. RXN-8391
   a delta4-hexadecenoyl-[acp]: C16H29Oa holo-[acp] + a malonyl-[acp]: C3H3O3a holo-[acp] <=> a 3-oxo-petroslinoyl-[acp]: C18H31O2a holo-[acp] + a holo-[acp]: C14H25N3O8a holo-[acp]2PS + CO2: CO2  (CCO-CYTOSOL)